Glycolysis / gluconeogenesis in Saccharomyces cerevisiae S288C
Subsystem of The Consensus Genome-Scale Metabolic Model of Yeast (hongzhonglu/digital_cell_course), a genome-scale metabolic model of Saccharomyces cerevisiae S288C. It holds 29 reactions and 39 genes.

- acetaldehyde + H2O + NAD → acetate + 2 H+ + NADH in the mitochondrion. aldehyde dehydrogenase (acetylaldehyde, NAD) (EC 1.2.1.5), encoded by ALD4 [YOR374W]. PMID 15256563.
- D-fructose 1-phosphate ⇌ D-glyceraldehyde + dihydroxyacetone phosphate in the cytoplasm. D-fructose 1-phosphate D-glyceraldehyde-3-phosphate-lyase (EC 4.1.2.13), encoded by FBA1 [YKL060C].
- D-fructose 1,6-bisphosphate ⇌ dihydroxyacetone phosphate + glyceraldehyde 3-phosphate in the cytoplasm. fructose-bisphosphate aldolase (EC 4.1.2.13), encoded by FBA1 [YKL060C]. PMID 8435847.
- sedoheptulose 1,7-bisphosphate ⇌ D-erythrose 4-phosphate + dihydroxyacetone phosphate in the cytoplasm. sedoheptulose 1,7-bisphosphate D-glyceraldehyde-3-phosphate-lyase (EC 4.1.2.13), encoded by FBA1 [YKL060C].
- dihydroxyacetone phosphate ⇌ glyceraldehyde 3-phosphate in the cytoplasm. triose-phosphate isomerase (EC 5.3.1.1), encoded by TPI1 [YDR050C]. PMID 6759603.
- glyceraldehyde 3-phosphate + NAD + phosphate ⇌ 1,3-bisphospho-D-glycerate + H+ + NADH in the cytoplasm. glyceraldehyde-3-phosphate dehydrogenase (EC 1.2.1.12), encoded by TDH3 [YGR192C] or TDH1 [YJL052W] or TDH2 [YJR009C]. PMID 3905788.
- 1,3-bisphospho-D-glycerate ⇌ 2,3-bisphospho-D-glyceric acid + H+ in the cytoplasm. diphosphoglyceromutase (EC 5.4.2.11), encoded by GPM1 [YKL152C]. PMID 6313356.
- 1,3-bisphospho-D-glycerate + ADP ⇌ 3-phosphonato-D-glycerate(3-) + ATP in the cytoplasm. phosphoglycerate kinase (EC 2.7.2.3), encoded by PGK1 [YCR012W]. PMID 6347186.
- 3-phosphonato-D-glycerate(3-) ⇌ 2-phospho-D-glyceric acid in the cytoplasm. phosphoglycerate mutase (EC 5.4.2.11), encoded by YOR283W or GPM1 [YKL152C]. PMID 3033435.
- 2-phospho-D-glyceric acid ⇌ H2O + phosphoenolpyruvate in the cytoplasm. enolase (EC 4.2.1.11), encoded by ERR2 [YPL281C] or ENO1 [YGR254W] or ENO2 [YHR174W] or ERR3 [YMR323W] or ERR1 [YOR393W]. PMID 7520111.
- ADP + H+ + phosphoenolpyruvate → ATP + pyruvate in the cytoplasm. pyruvate kinase (EC 2.7.1.40), encoded by CDC19 [YAL038W] or PYK2 [YOR347C]. PMID 6185493.
- H+ + pyruvate → acetaldehyde + carbon dioxide in the cytoplasm. pyruvate decarboxylase (EC 4.1.1.-, 4.1.1.1, 4.1.1.43, 4.1.1.74), encoded by PDC6 [YGR087C] or PDC1 [YLR044C] or PDC5 [YLR134W].
- acetaldehyde + H2O + NADP(+) → acetate + 2 H+ + NADPH in the cytoplasm. aldehyde dehydrogenase (acetaldehyde, NADP) (EC 1.2.1.4), encoded by ALD6 [YPL061W]. PMID 15256563.
- acetaldehyde + H+ + pyruvate → (R)-acetoin + carbon dioxide in the cytoplasm. pyruvate decarboxylase (acetoin-forming) (EC 4.1.1.-, 4.1.1.1, 4.1.1.43, 4.1.1.74), encoded by PDC6 [YGR087C] or PDC1 [YLR044C] or PDC5 [YLR134W]. PMID 12902239.
- acetaldehyde + H+ + NADH → ethanol + NAD in the cytoplasm. alcohol dehydrogenase, (acetaldehyde to ethanol) (EC 1.1.1.1), encoded by ADH5 [YBR145W] or ADH1 [YOL086C]. PMID 12499363.
- acetaldehyde + H2O + NAD → acetate + 2 H+ + NADH in the cytoplasm. acetaldehyde dehydrogenase (EC 1.2.1.3), encoded by HFD1 [YMR110C] or ALD2 [YMR170C] or ALD5 [YER073W] or ALD4 [YOR374W]. MetaNetX ID curated (PR #220) | KEGG ID curated (PR #220) | model.S(601,851) curated (PR #222)
- ATP + D-fructose → ADP + D-fructose 6-phosphate + H+ in the cytoplasm. hexokinase (D-fructose:ATP) (EC 2.7.1.1), encoded by NGK1 [YLR446W] or HXK1 [YFR053C] or HXK2 [YGL253W].
- D-glucose 6-phosphate ⇌ D-fructose 6-phosphate in the cytoplasm. glucose-6-phosphate isomerase (EC 5.3.1.9), encoded by PGI1 [YBR196C]. PMID 8435847. alternative MetaNetX ID MNXR130328 (PR #220)
- ATP + D-fructose 6-phosphate → ADP + D-fructose 1,6-bisphosphate + H+ in the cytoplasm. phosphofructokinase (EC 2.7.1.11), encoded by PFK1 [YGR240C] and PFK2 [YMR205C]. PMID 3007939.
- ATP + D-glucose → ADP + D-glucose 6-phosphate + H+ in the cytoplasm. hexokinase (D-glucose:ATP) (EC 2.7.1.1, 2.7.1.2), encoded by NGK1 [YLR446W] or GLK1 [YCL040W] or HXK1 [YFR053C] or HXK2 [YGL253W] or EMI2 [YDR516C]. PMID 6394965.
- ATP + D-mannose → ADP + D-mannose 6-phosphate + H+ in the cytoplasm. hexokinase (D-mannose:ATP) (EC 2.7.1.1), encoded by NGK1 [YLR446W] or HXK1 [YFR053C] or HXK2 [YGL253W].
- ATP + sedoheptulose 7-phosphate → ADP + H+ + sedoheptulose 1,7-bisphosphate in the cytoplasm. phosphofructokinase (s7p) (EC 2.7.1.11), encoded by PFK1 [YGR240C] and PFK2 [YMR205C].
- coenzyme A + NAD + pyruvate → acetyl-CoA + carbon dioxide + NADH in the mitochondrion. pyruvate dehydrogenase (EC 1.2.4.1, 1.8.1.4, 2.3.1.12), encoded by PDB1 [YBR221C] and PDA1 [YER178W] and LPD1 [YFL018C] and PDX1 [YGR193C] and LAT1 [YNL071W]. PMID 8433986.
- ATP + D-fructose → ADP + H+ + beta-D-Fructose 6-phosphate in the cytoplasm. ATP:D-fructose 6-phosphotransferase (EC 2.7.1.1), encoded by NGK1 [YLR446W]. added after new annotation (PR #142)
- ATP + beta-D-Glucose → ADP + H+ + beta-D-Glucose 6-phosphate in the cytoplasm. ATP:beta-D-glucose 6-phosphotransferase (EC 2.7.1.1), encoded by NGK1 [YLR446W]. added after new annotation (PR #142)
- alpha-D-Glucose 6-phosphate ⇌ beta-D-Glucose 6-phosphate in the cytoplasm. alpha-D-Glucose 6-phosphate ketol-isomerase (EC 5.1.3.15), encoded by YMR099C. added after new annotation (PR #142)
- ATP + alpha-D-Glucose → ADP + H+ + alpha-D-Glucose 6-phosphate in the cytoplasm. ATP:alpha-D-glucose 6-phosphotransferase (EC 2.7.1.1), encoded by NGK1 [YLR446W]. added after new annotation (PR #142)
- ATP + D-Glucosamine → ADP + alpha-D-glucosamine 6-phosphate + H+ in the cytoplasm. ATP:D-glucosamine 6-phosphotransferase (EC 2.7.1.1), encoded by NGK1 [YLR446W]. added after new annotation (PR #142)
- ATP + beta-D-Fructose → ADP + H+ + beta-D-Fructose 6-phosphate in the cytoplasm. ATP:D-fructose 6-phosphotransferase (EC 2.7.1.1), encoded by NGK1 [YLR446W]. added after new annotation (PR #142)

Genes: ALD6, ALD4, FBA1, GPM1, ERR2, ENO1, ENO2, ERR3, ERR1, PGI1, TDH3, TDH1, TDH2, NGK1, HXK1, HXK2, GLK1, EMI2, PFK1, PFK2, PGK1, YOR283W, PDC6, PDC1, PDC5, PDB1, PDA1, LPD1, PDX1, LAT1, CDC19, PYK2, TPI1, ADH5, ADH1, HFD1, ALD2, ALD5, YMR099C